ecYeastGEM_Osm (SysBioChalmers/workshops): N-Glycan biosynthesis
Organism: Saccharomyces cerevisiae S288C
3 reactions and 3 genes.

reaction | equation | compartment | EC | gene rule | PMID
beta-1,4 mannosyltransferase (No1) | GDP-alpha-D-mannose + N,N'-diacetylchitobiosyldiphosphodolichol + 3.9179e-06 prot_P16661 → beta-D-mannosyldiacetylchitobiosyldiphosphodolichol + GDP | cytoplasm | - | ALG1 [YBR110W] | -
dolichol kinase (No1) | CTP + dolichol + 1.3889e-05 prot_P20048 → CDP + dolichyl phosphate + H+ | cytoplasm | - | SEC59 [YMR013C] | -
dolichyl-phosphate D-mannosyltransferase (No1) | dolichyl phosphate [cytoplasm] + GDP-alpha-D-mannose [cytoplasm] + 3.9179e-06 prot_P14020 [cytoplasm] → dolichyl D-mannosyl phosphate [endoplasmic reticulum] + GDP [cytoplasm] | several | - | DPM1 [YPR183W] | -

Genes: ALG1, SEC59, DPM1